One subsystem of SRR9206047.asm1 (Gibbons-Lab/2021_microbiome_course_data), a genome-scale metabolic model of an organism or community that the file does not name: 5 reactions and 4 genes.
The model file names no subsystems; reactions are grouped by the subsystem or pathway that their identifiers have in BiGG, VMH, KEGG or MetaCyc, so a group may be only a fragment of its pathway.

1. Dihydrodipicolinate reductase (NADH) reversible, EC 1.3.1.26
   2,3-Dihydrodipicolinate + H+ + NADH => NAD+ + 2,3,4,5-Tetrahydrodipicolinate  (cytosol)
   Genes: k141_173_109

2. L-2,3,4,5-tetrahydrodipicolinate N2-acetyltransferase, EC 2.3.1.-, 2.3.1.89
   Acetyl-CoA + H2O + 2,3,4,5-Tetrahydrodipicolinate <=> CoA + N-Acetyl-L-2-amino-6-oxopimelate  (cytosol)
   Genes: k141_66_18

3. E N-acetyl-L,L-diaminopimelate aminotransferase, EC 2.6.1.-
   L-Glutamate + N-Acetyl-L-2-amino-6-oxopimelate <=> 2-Oxoglutarate + N6-Acetyl-LL-2,6-diaminoheptanedioate  (cytosol)
   Genes: k141_130_12

4. AACT
   Acetyl-CoA + 2-Oxoglutarate + H2O + 2 H+ <=> CoA + 2 Hydroxybutane 1 2 4 tricarboxylate C7H7O7  (cytosol)
   Genes: k141_28_2

5. HICITD
   Homoisocitrate C7H7O7 + NAD+ <=> 2 Oxoadipate + CO2 + 3 H+ + NADH  (cytosol)
   Genes: k141_28_2

Genes: k141_28_2, k141_130_12, k141_173_109, k141_66_18

Subsystem: Lysine biosynthesis